M_tuberculosis_iNJ661m (ankueken/network_reduction_by_balanced_complexes): Amino Acid Metabolism
Organism: an organism or community that the file does not name
3 reactions.
The model file names no subsystems; reactions are grouped by the subsystem or pathway that their identifiers have in BiGG, VMH, KEGG or MetaCyc, so a group may be only a fragment of its pathway.

1. L-alanine dehydrogenase, EC 1.4.1.1
   L-Alanine + H2O + NAD+ => H+ + NADH + Ammonium + Pyruvate  (cytosol)

2. Ornithine transacetylase, EC 2.3.1.35
   N2-Acetyl-L-ornithine + L-Glutamate => N-Acetyl-L-glutamate + Ornithine  (cytosol)

3. Ornithine transacetylase, EC 2.3.1.35
   N-Acetyl-L-glutamate + Ornithine => N2-Acetyl-L-ornithine + L-Glutamate  (cytosol)